Drug metabolism in Helicobacter pylori R32b
Subsystem of AGORA2 Helicobacter pylori R32b, a genome-scale metabolic model of Helicobacter pylori R32b, version 2.01. It holds 4 reactions and 1 gene.
Reactions are grouped by the subsystem they have in other AGORA2 strains.

- Chloramphenicol + H+ + NADPH <-> H2O + NADP+ + Nitrosochloramphenicol in the cytoplasm. Chloramphenicol Microbiota nitroreduction, encoded by 1145112.3.410.peg.
- 4 H+ [cytoplasm] + 0.5 O2 [cytoplasm] + Ubiquinol-8 [cytoplasm] -> H2O [cytoplasm] + 4 H+ [periplasm] + Ubiquinone-8 [cytoplasm]. Cytochrome Cbb3 oxidase (Ubiquinol), periplasmatic, no gene assigned.
- Clonazepam + 3 H+ + 3 NADPH <-> 7-Aminoclonazepam + 2 H2O + 3 NADP+ in the cytoplasm. Clonazepam Microbiota nitroreduction, encoded by 1145112.3.410.peg.
- 3 H+ + 3 NADPH + Nitrazepam, Benzalin, Neozepam <-> 7-Amino Nitrozepam + 2 H2O + 3 NADP+ in the cytoplasm. Nitrazepam Microbiota nitroreduction, encoded by 1145112.3.410.peg.